Cardiolipin Biosynthesis CL(12:0/14:1(9Z)/16:0/20:0) (SMP0005844, PW006642)

Organism: Saccharomyces cerevisiae
Category: Metabolic

Summary
The biosynthesis of cardiolipin (CL) begins in the endoplasmic reticulum. Glycerone phosphate interacts with an NADPH resulting in the release of NADP and glycerol 3-phosphate. Glycerol 3-phosphate reacts with glycerol-3-phosphate O-acyltransferase resulting in the release of 1-acyl-sn-glycerol 3-phosphate (lysophosphatidic acid or LysoPA). The resulting compound reacts with an acyl-CoA via lysophosphatidate acyltransferase, resulting in the release of a phosphatidic acid (PA or 1,2-diacyl-sn-glycerol 3-phosphate). Phosphatidic acid is transported to the mitochondrial outer membrane. Once in, it gets transported into the mitochondrial inner membrane. The phosphatidic acid reacts with cytidine triphosphate through a phosphatidate cytidyltransferase resulting in the release of a CDP-diacylglycerol (CDP-DG). The resulting compound reacts with a glycerol 3-phosphate through a CDP-diacylglycerol-glycerol-3-phosphate 3-phosphatidyltransferase resulting in the release of cytidine monophosphate and phosphatidylglycerophosphate (PGP). PGP reacts with phosphatidylglycerophosphatase GEP4 resulting in the release of phosphatidylglycerol (PG). PG reacts with a CDP-DG through a cardiolipin synthase resulting in the release of CL and cytidine monophosphate. Cardiolipin remodelling begins with the removal of an acyl chain to form 1-monolysocardiolipin (1-MLCL) via the lipase Cld1p. This is followed by the enzyme Taz1p transferring an acyl chain from a phospholipid (e.g. phosphatidylcholine) to reform cardiolipin.

Proteins
Glycerol-3-phosphate O-acyltransferase 2 (GPT2, P36148); Glycerol-3-phosphate O-acyltransferase 1 (SCT1, P32784); acyl-CoA:lyso-phospholipid acyltransferase (ALE1, Q08548); Probable 1-acyl-sn-glycerol-3-phosphate acyltransferase (SLC1, P33333); Lipase 4 (TGL4, P36165); Lysophosphatidic acid:oleoyl-CoA acyltransferase 1 (LOA1, Q06508); Lipase 5 (TGL5, Q12043); CDP-diacylglycerol--glycerol-3-phosphate 3-phosphatidyltransferase (PGS1, P25578); Phosphatidate cytidylyltransferase, mitochondrial (TAM41, P53230); Phosphatidylglycerophosphatase GEP4, mitochondrial (GEP4, P38812); Protein UPS1, mitochondrial (UPS1, Q05776); Mitochondrial distribution and morphology protein 34 (MDM34, P53083); Phosphatidate cytidylyltransferase (CDS1, P38221); Mitochondrial distribution and morphology protein 35 (MDM35, O60200); Maintenance of mitochondrial morphology protein 1 (MMM1, P41800); Mitochondrial distribution and morphology protein 10 (MDM10, P18409); Mitochondrial distribution and morphology protein 12 (MDM12, Q92328); Cardiolipin synthase (CMP-forming) (CRD1, Q07560); lipase Cldp1 (CENPK1137D_3078, N1P9W4); transacylase Taz1p (CENPK1137D_1833, N1NWI7)

Metabolites
(2E)-Hexadecenoyl-CoA; 1-MLCL(0:0/12:0/14:1(9Z)/16:0); 1-palmitoylglycerol 3-phosphate; 2-MLCL(12:0/14:1(9Z)/16:0/0:0); CDP-DG(12:0/14:1(9Z)); CDP-DG(16:0/20:0); CL(12:0/14:1(9Z)/16:0/20:0); Coenzyme A; Cytidine monophosphate; Cytidine triphosphate; Glycerol 3-phosphate; Glycerone phosphate; Hydrogen Ion; NADP; NADPH; PA(12:0/14:1(9Z)); PG(16:0/16:0); PGP(16:0/16:0); Palmityl-CoA; Phosphate; Pyrophosphate; Water

Steps
1. Hydrogen Ion + Glycerone phosphate + NADPH => NADP + Glycerol 3-phosphate
2. (2E)-Hexadecenoyl-CoA + Glycerol 3-phosphate => Coenzyme A + 1-palmitoylglycerol 3-phosphate; catalyst: Glycerol-3-phosphate O-acyltransferase (GPT2, SCT1)
3. Palmityl-CoA + 1-palmitoylglycerol 3-phosphate => Coenzyme A + PA(12:0/14:1(9Z)); catalyst: oleoyl-CoA: lysophosphatidate acyltransferase (LOA1, ALE1, TGL4, SLC1, TGL5)
4. Transport: PA(12:0/14:1(9Z)) [Mitochondrial Outer Membrane] => PA(12:0/14:1(9Z)) [Inner Membrane]; transporter: Ups1/Mdm35p heterodimer (UPS1, MDM35)
5. Transport: PA(12:0/14:1(9Z)) [Endoplasmic Reticulum] => PA(12:0/14:1(9Z)) [Mitochondrial Outer Membrane]; transporter: ERMES COMPLEX (MMM1, MDM12, MDM10, MDM34)
6. PA(12:0/14:1(9Z)) + Cytidine triphosphate + Hydrogen Ion => CDP-DG(12:0/14:1(9Z)) + Pyrophosphate; catalyst: Phosphatidate cytidylyltransferase (CDS1, TAM41); EC 2.7.7.41
7. CDP-DG(12:0/14:1(9Z)) + Glycerol 3-phosphate => Cytidine monophosphate + PGP(16:0/16:0) + Hydrogen Ion; catalyst: CDP-diacylglycerol--glycerol-3-phosphate 3-phosphatidyltransferase (PGS1); EC 2.7.8.5
8. Water + PGP(16:0/16:0) => PG(16:0/16:0) + Phosphate; catalyst: Phosphatidylglycerophosphatase GEP4, mitochondrial (GEP4); EC 3.1.3.27
9. PG(16:0/16:0) + CDP-DG(16:0/20:0) => Cytidine monophosphate + CL(12:0/14:1(9Z)/16:0/20:0) + Hydrogen Ion; catalyst: Cardiolipin synthase (CMP-forming) (CRD1); EC 2.7.8.41
10. CL(12:0/14:1(9Z)/16:0/20:0) => CL(12:0/14:1(9Z)/16:0/20:0) (the change is not specified)
11. CL(12:0/14:1(9Z)/16:0/20:0) => 1-MLCL(0:0/12:0/14:1(9Z)/16:0); catalyst: lipase Cldp1 (CENPK1137D_3078)
12. 1-MLCL(0:0/12:0/14:1(9Z)/16:0) => 2-MLCL(12:0/14:1(9Z)/16:0/0:0)
13. 2-MLCL(12:0/14:1(9Z)/16:0/0:0) => 2-MLCL(12:0/14:1(9Z)/16:0/0:0) (the change is not specified)
14. 2-MLCL(12:0/14:1(9Z)/16:0/0:0) => CL(12:0/14:1(9Z)/16:0/20:0); catalyst: transacylase Taz1p (CENPK1137D_1833)